Methane metabolism in Klebsiella pneumoniae subsp pneumoniae KPNIH18
Subsystem of AGORA2 Klebsiella pneumoniae subsp pneumoniae KPNIH18, a genome-scale metabolic model of Klebsiella pneumoniae subsp pneumoniae KPNIH18, version 2.01. It holds 7 reactions and 10 genes.
Reactions are grouped by the subsystem they have in other AGORA2 strains.

1. 6-phospho-3-hexuloisomerase (6P3HXI), EC 5.3.1.27
   D-arabino-6-Phospho-hex-3-ulose <-> D-Fructose 6-phosphate  (cytoplasm)
   Genes: WP_002914200.1 or WP_002922139.1 or WP_002923185.1 or KPNIH18_RS04140 or KPNIH18_RS06050 or WP_002891476.1

2. aldehyde dehydrogenase (formaldehyde, NAD) (ALDD1), EC 1.2.1.46
   formaldehyde + H2O + NAD+ -> Formate + 2 H+ + NADH  (cytoplasm)

3. Formylmethanofurate Hydrolase (FMFURHL)
   Formylmethanofuran + H2O <-> Formate + Methanofuran  (cytoplasm)
   Genes: WP_004152693.1

4. alpha,beta-Dihydroxyethyl-TPP:formaldehyde glycolaldehydetransferase (FALDGAT)
   alpha,beta-Dihydroxyethyl-ThDP + formaldehyde <-> glycerone + H+ + Thiamine diphosphate  (cytoplasm)
   Genes: WP_002891360.1

5. D-Xylulose-5-phosphate:formaldehyde glycolaldehydetransferase (X5PGAT)
   formaldehyde + D-xylulose 5-phosphate(2-) <-> glycerone + Glyceraldehyde 3-phosphate  (cytoplasm)
   Genes: WP_002891360.1

6. formaldehyde dehydrogenase (FALDH2), EC 1.1.1, 1.1.1.284
   hydroxymethylglutathione + NAD+ <-> S-formylglutathionate(1-) + H+ + NADH  (cytoplasm)
   Genes: KPNIH18_RS13570

7. S-(hydroxymethyl)glutathione:NADP+ oxidoreductase (SHMGTyOX), EC 1.1.1.284
   S-(hydroxymethyl)glutathione(1-) + NADP+ <-> S-formylglutathionate(1-) + H+ + NADPH  (cytoplasm)
   Genes: WP_004140529.1 or KPNIH18_RS13570